GCA_009680455.1 (dienerlab/2026_strain_course): L-arginine biosynthesis II (acetyl cycle)
Organism: an organism or community that the file does not name
10 reactions and 9 genes.

reaction | equation | compartment | EC | gene rule | PMID
rxn00414_c0: hydrogen-carbonate:L-glutamine amido-ligase (ADP-forming, carbamate-phosphorylating) | H2O + 2 ATP + L-Glutamine + H2CO3 => Phosphate + 2 H+ + 2 ADP + L-Glutamate + Carbamoylphosphate | cytosol | 6.3.5.5 | WKRD01000003_1_259 and WKRD01000003_1_260 | -
rxn00192_c0: Acetyl-CoA:L-glutamate N-acetyltransferase | L-Glutamate + Acetyl-CoA => H+ + CoA + N-Acetyl-L-glutamate | cytosol | 2.3.1.1 | WKRD01000007_1_117 or WKRD01000010_1_3 | -
rxn01917_c0: ATP:N-acetyl-L-glutamate 5-phosphotransferase | ATP + N-Acetyl-L-glutamate <=> ADP + n-acetylglutamyl-phosphate | cytosol | 2.7.2.8 | WKRD01000010_1_4 | -
rxn02465_c0: N-acetyl-L-glutamate-5-semialdehyde:NADP+ 5-oxidoreductase (phosphrylating) | Phosphate + NADP + 2-Acetamido-5-oxopentanoate <=> H+ + NADPH + n-acetylglutamyl-phosphate | cytosol | 1.2.1.38 | WKRD01000010_1_2 | -
rxn01636_c0: N2-Acetyl-L-ornithine:L-glutamate N-acetyltransferase | L-Glutamate + N-Acetylornithine => N-Acetyl-L-glutamate + Ornithine | cytosol | 2.3.1.35 | WKRD01000010_1_3 | -
rxn01019_c0: Carbamoyl-phosphate:L-ornithine carbamoyltransferase | Carbamoylphosphate + Ornithine => Phosphate + H+ + Citrulline | cytosol | 2.1.3.3 | WKRD01000006_1_61 | -
rxn01434_c0: L-Citrulline:L-aspartate ligase (AMP-forming) | ATP + L-Aspartate + Citrulline => PPi + 2 H+ + AMP + L-Argininosuccinate | cytosol | 6.3.4.5 | WKRD01000010_1_1 | -
rxn00802_c0: 2-(Nomega-L-arginino)succinate arginine-lyase (fumarate-forming) | L-Argininosuccinate <=> Fumarate + L-Arginine | cytosol | 4.3.2.1 | WKRD01000007_1_117 | -
rxn01637_c0: N2-Acetyl-L-ornithine:2-oxoglutarate aminotransferase | 2-Oxoglutarate + N-Acetylornithine <=> L-Glutamate + 2-Acetamido-5-oxopentanoate | cytosol | 2.6.1.11 | WKRD01000010_1_5 | -
rxn07456_c0: rxn07456 | NH3 + 2 ATP + H2CO3 => Phosphate + 2 H+ + 2 ADP + Carbamoylphosphate | cytosol | 6.3.5.5 | WKRD01000003_1_259 and WKRD01000003_1_260 | -